One subsystem of Path2Models BMID000000141545, a genome-scale metabolic model of Bacteroides fragilis (strain 638R): 1 reaction and 1 gene.
The model assigns no subsystems; reactions are grouped by the KEGG pathway of their KEGG reaction, so a group may be only a fragment of its pathway. Arrows are two-way because the pipeline did not curate directions.

1. GDPmannose:dolichyl-phosphate O-beta-D-mannosyltransferase, EC 2.4.1.83
   H(+) + GDP-alpha-D-mannose + Dolichyl phosphate <-> Dolichyl phosphate D-mannose + GDP(2-)  (intracellular)
   Genes: BF638R_2971
   KEGG R01009

Subsystem: N-Glycan biosynthesis